One subsystem of AGORA2 Streptococcus agalactiae BSU253, a genome-scale metabolic model of Streptococcus agalactiae BSU253, version 2.01: 4 reactions and 6 genes.

1. Retinol Dehydrogenase (All-Trans), EC 1.1.1.1, 1.1.1.105
   NAD+ + All-trans-Retinol <-> H+ + NADH + All-trans-Retinal  (cytosol)
   Genes: SAG0098_RS112315 or QOR44_RS07990 or SAG0098_RS112320

2. Retinol Isomerase (11-Cis), EC 5.2.1.7
   All-trans-Retinol <-> 11-cis-retinol  (cytosol)
   Genes: tpiA

3. Long-Chain-Alcohol O-Fatty-Acyltransferase, EC 2.3.1.75, 2.3.1.76, 2.3.1.135
   Palmitoyl-CoA (n-C16:0CoA) + 11-cis-retinol <-> 11-Cis-Retinyl-Palmitate + CoA  (cytosol)
   Genes: SAG0098_RS112640 or WP_032455489.1

4. Acyl-CoA:retinol O-acyltransferase
   Acyl coenzyme A + All-trans-Retinol <-> Retinyl Ester + CoA + H+  (cytosol)
   Genes: SAG0098_RS112640 or WP_032455489.1

Subsystem: Vitamin A metabolism